One subsystem of AGORA2 Eubacterium rectale ERR2221160, a genome-scale metabolic model of Eubacterium rectale ERR2221160, version 2.01: 10 reactions and 10 genes.

1. ATP phosphoribosyltransferase, EC 2.4.2.17
   ATP + 5-Phospho-alpha-D-ribose 1-diphosphate -> Diphosphate + 1-(5-Phosphoribosyl)-ATP  (cytosol)
   Genes: ERR2221160.contigs.RAST.CDS.1801 or (unknown gene and ERR2221160.contigs.RAST.CDS.1800)
   MetaNetX MNXR68424

2. phosphoribosyl-ATP pyrophosphatase, EC 3.6.1.31
   Water + 1-(5-Phosphoribosyl)-ATP -> proton + Diphosphate + 1-(5-Phosphoribosyl)-AMP  (cytosol)
   Genes: ERR2221160.contigs.RAST.CDS.1804 and ERR2221160.contigs.RAST.CDS.1804
   MetaNetX MNXR4426

3. phosphoribosyl-AMP cyclohydrolase, EC 3.5.4.19
   Water + 1-(5-Phosphoribosyl)-AMP -> 1-(5-Phosphoribosyl)-5-[(5-phosphoribosylamino)methylideneamino]imidazole-4-carboxamide  (cytosol)
   Genes: ERR2221160.contigs.RAST.CDS.1804 and ERR2221160.contigs.RAST.CDS.1804
   MetaNetX MNXR4424

4. 1-(5-phosphoribosyl)-5-[(5-phosphoribosylamino)methylideneamino)imidazole-4-carboxamide isomerase, EC 5.3.1.16
   1-(5-Phosphoribosyl)-5-[(5-phosphoribosylamino)methylideneamino]imidazole-4-carboxamide <-> 5-[(5-phospho-1-deoxyribulos-1-ylamino)methylideneamino]-1-(5-phosphoribosyl)imidazole-4-carboxamide  (cytosol)
   Genes: ERR2221160.contigs.RAST.CDS.1804 or ERR2221160.contigs.RAST.CDS.965
   MetaNetX MNXR4439

5. Imidazole-glycerol-3-phosphate synthase, EC 2.4.2.-
   L-glutamine + 5-[(5-phospho-1-deoxyribulos-1-ylamino)methylideneamino]-1-(5-phosphoribosyl)imidazole-4-carboxamide -> 5-Amino-1-(5-Phospho-D-ribosyl)imidazole-4-carboxamide + D-erythro-1-(Imidazol-4-yl)glycerol 3-phosphate + L-glutamate + proton  (cytosol)
   Genes: ERR2221160.contigs.RAST.CDS.2834 and ERR2221160.contigs.RAST.CDS.2835
   MetaNetX MNXR31741

6. imidazoleglycerol-phosphate dehydratase, EC 4.2.1.19
   D-erythro-1-(Imidazol-4-yl)glycerol 3-phosphate -> Water + 3-(Imidazol-4-yl)-2-oxopropyl phosphate  (cytosol)
   Genes: ERR2221160.contigs.RAST.CDS.1803
   MetaNetX MNXR3090

7. Histidinol-phosphate aminotransferase (EC 2.6.1.9)
   2-Oxoglutarate + L-Histidinol phosphate <-> L-glutamate + 3-(Imidazol-4-yl)-2-oxopropyl phosphate  (cytosol)
   Genes: ERR2221160.contigs.RAST.CDS.529 and unknown gene
   MetaNetX MNXR31722

8. histidinol-phosphatase, EC 3.1.3.15
   Water + L-Histidinol phosphate -> L-Histidinol + hydrogenphosphate  (cytosol)
   Genes: ERR2221160.contigs.RAST.CDS.2889
   MetaNetX MNXR2969

9. L-histidinol:NAD+ oxidoreductase
   L-Histidinol + Nicotinamide adenine dinucleotide <-> proton + L-Histidinal + Nicotinamide adenine dinucleotide - reduced  (cytosol)
   Genes: ERR2221160.contigs.RAST.CDS.1802
   MetaNetX MNXR58251

10. L-histidinal:NAD+ oxidoreductase
   Water + L-Histidinal + Nicotinamide adenine dinucleotide -> 2 proton + L-histidine + Nicotinamide adenine dinucleotide - reduced  (cytosol)
   Genes: ERR2221160.contigs.RAST.CDS.1802
   MetaNetX MNXR59227

Subsystem: Histidine metabolism